blankName (saracardoso/Metabolic_Models): Linoleate metabolism
Organism: Homo sapiens
29 reactions and 61 genes.

reaction | equation | compartment | EC | gene rule | PMID
MAR02439 | linoleate + O2 → 11-HpODE | cytosol | 1.13.11.45 | - | 11686005
MAR02440 | linoleate + O2 → 13(S)-HPODE | cytosol | 1.13.11.12, 1.13.11.33 | ALOX15 or ALOX15B | - Closed in the default model.
MAR02441 | 13(S)-HPODE + H+ + NADPH → 13(S)-HODE + H2O + NADP+ | cytosol | 1.11.1.9 | GPX7 or PRDX6 or GPX8 or GPX4 or GPX2 or GPX6 or GPX3 or GPX5 or GPX1 | -
MAR02442 | 13(S)-HPODE + H2O → 4-hydroperoxy-2-nonenal + nonanoic acid | cytosol | - | - | 11408659, 11686005 Closed in the default model.
MAR02453 | 4-hydroperoxy-2-nonenal → 4-oxo-2-nonenal + H2O | cytosol | - | - | 11408659, 11686005 Closed in the default model.
MAR02443 | 13(S)-HPODE + ferricytochrome C + H+ ⇌ 13-oxy-radical-octadecadienoate + ferrocytochrome C + H2O | cytosol | - | - | -
MAR02445 | 12,13-epoxylinoleic acid-radical ⇌ 13-oxy-radical-octadecadienoate | cytosol | - | - | 11742529
MAR02447 | 12,13-epoxy-9-alkoxy-(10E)-octadecenoate + ferricytochrome C + H2O ⇌ 12,13-epoxy-9-hydroperoxy-(10E)-octadecenoate + ferrocytochrome C + H+ | cytosol | - | - | -
MAR02446 | 12,13-epoxy-9-hydroperoxy-(10E)-octadecenoate + monodehydroascorbate ⇌ 12,13-epoxylinoleic acid-radical + ascorbate + O2 | cytosol | - | - | 11742529
MAR02455 | H+ + linoleate + NADPH + O2 → 9(10)-EpOME + H2O + NADP+ | cytosol | 1.14.14.1 | CYP3A43 or CYP2D6 or CYP3A5 or CYP2C18 or CYP2E1 or CYP2J2 or CYP19A1 or CYP1B1 or CYP2C9 or CYP2C8 or CYP1A1 or CYP1A2 or CYP4B1 or CYP2U1 or CYP3A4 or CYP3A7 or CYP2C19 or CYP2S1 or CYP4F11 or CYP4Z1 or CYP4F12 or CYP4X1 or CYP4F8 or CYP2B6 or CYP2F1 or CYP2A13 or CYP2A7 or CYP2A6 | - Closed in the default model.
MAR02459 | 9(10)-EpOME + H2O ⇌ 9,10-hydroxyoctadec-12(Z)-enoate | cytosol | 3.3.2.9, 3.3.2.10 | EPHX2 or EPHX1 | 10933884
MAR02463 | 10-hydroxy-octadec-(12Z)-enoate-9-beta-D-glucuronide + H+ + UDP ⇌ 9,10-hydroxyoctadec-12(Z)-enoate + UDP-glucuronate | cytosol | 2.4.1.17 | UGT2B10 or UGT2A3 or UGT2B28 or UGT3A1 or UGT2B4 or UGT1A6 or UGT3A2 or UGT2B7 or UGT2A1 or UGT2B15 or UGT2B17 or UGT2B11 or UGT1A5 or UGT1A9 or UGT1A1 or UGT1A8 or UGT1A10 or UGT1A3 or UGT1A7 or UGT1A4 | 10933884
MAR02467 | 12,13-hydroxyoctadec-9(z)-enoate + UDP-glucuronate ⇌ 12-hydroxy-13-O-D-glucuronoside-octadec-(9Z)-enoate + H+ + UDP | cytosol | 2.4.1.17 | UGT2B10 or UGT2A3 or UGT2B28 or UGT3A1 or UGT2B4 or UGT1A6 or UGT3A2 or UGT2B7 or UGT2A1 or UGT2B15 or UGT2B17 or UGT2B11 or UGT1A5 or UGT1A9 or UGT1A1 or UGT1A8 or UGT1A10 or UGT1A3 or UGT1A7 or UGT1A4 | 10933884
MAR02469 | 12,13-hydroxyoctadec-9(z)-enoate + UDP-glucuronate ⇌ 12-O-D-glucuronoside-13-hydroxyoctadec-(9Z)-enoate + H+ + UDP | cytosol | 2.4.1.17 | UGT2B10 or UGT2A3 or UGT2B28 or UGT3A1 or UGT2B4 or UGT1A6 or UGT3A2 or UGT2B7 or UGT2A1 or UGT2B15 or UGT2B17 or UGT2B11 or UGT1A5 or UGT1A9 or UGT1A1 or UGT1A8 or UGT1A10 or UGT1A3 or UGT1A7 or UGT1A4 | 10933884
MAR02456 | H+ + linoleate + NADPH + O2 → 9(10)-EpOME + H2O + NADP+ | endoplasmic reticulum | 1.14.14.1 | CYP3A43 or CYP2D6 or CYP3A5 or CYP2C18 or CYP2E1 or CYP2J2 or CYP19A1 or CYP1B1 or CYP2C9 or CYP2C8 or CYP1A1 or CYP1A2 or CYP4B1 or CYP2U1 or CYP3A4 or CYP3A7 or CYP2C19 or CYP2S1 or CYP4F11 or CYP4Z1 or CYP4F12 or CYP4X1 or CYP4F8 or CYP2B6 or CYP2F1 or CYP2A13 or CYP2A7 or CYP2A6 | -
MAR02460 | 9(10)-EpOME + H2O ⇌ 9,10-hydroxyoctadec-12(Z)-enoate | endoplasmic reticulum | 3.3.2.9, 3.3.2.10 | EPHX2 or EPHX1 | 10933884
MAR02464 | 9,10-hydroxyoctadec-12(Z)-enoate + UDP-glucuronate → 10-hydroxy-octadec-(12Z)-enoate-9-beta-D-glucuronide + H+ + UDP | endoplasmic reticulum | 2.4.1.17 | UGT2B10 or UGT2A3 or UGT2B28 or UGT3A1 or UGT2B4 or UGT1A6 or UGT3A2 or UGT2B7 or UGT2A1 or UGT2B15 or UGT2B17 or UGT2B11 or UGT1A5 or UGT1A9 or UGT1A1 or UGT1A8 or UGT1A10 or UGT1A3 or UGT1A7 or UGT1A4 | 10933884
MAR02457 | H+ + linoleate + NADPH + O2 → 12(13)-EpOME + H2O + NADP+ | cytosol | 1.14.14.1 | CYP3A43 or CYP2D6 or CYP3A5 or CYP2C18 or CYP2E1 or CYP2J2 or CYP19A1 or CYP1B1 or CYP2C9 or CYP2C8 or CYP1A1 or CYP1A2 or CYP4B1 or CYP2U1 or CYP3A4 or CYP3A7 or CYP2C19 or CYP2S1 or CYP4F11 or CYP4Z1 or CYP4F12 or CYP4X1 or CYP4F8 or CYP2B6 or CYP2F1 or CYP2A13 or CYP2A7 or CYP2A6 | - Closed in the default model.
MAR02465 | 12(13)-EpOME + H2O ⇌ 12,13-hydroxyoctadec-9(z)-enoate | cytosol | 3.3.2.9, 3.3.2.10 | EPHX2 or EPHX1 | 10933884
MAR02458 | H+ + linoleate + NADPH + O2 → 12(13)-EpOME + H2O + NADP+ | endoplasmic reticulum | 1.14.14.1 | CYP3A43 or CYP2D6 or CYP3A5 or CYP2C18 or CYP2E1 or CYP2J2 or CYP19A1 or CYP1B1 or CYP2C9 or CYP2C8 or CYP1A1 or CYP1A2 or CYP4B1 or CYP2U1 or CYP3A4 or CYP3A7 or CYP2C19 or CYP2S1 or CYP4F11 or CYP4Z1 or CYP4F12 or CYP4X1 or CYP4F8 or CYP2B6 or CYP2F1 or CYP2A13 or CYP2A7 or CYP2A6 | -
MAR02466 | 12(13)-EpOME + H2O ⇌ 12,13-hydroxyoctadec-9(z)-enoate | endoplasmic reticulum | 3.3.2.9, 3.3.2.10 | EPHX2 or EPHX1 | 10933884
MAR02468 | 12,13-hydroxyoctadec-9(z)-enoate + UDP-glucuronate → 12-hydroxy-13-O-D-glucuronoside-octadec-(9Z)-enoate + H+ + UDP | endoplasmic reticulum | 2.4.1.17 | UGT2B10 or UGT2A3 or UGT2B28 or UGT3A1 or UGT2B4 or UGT1A6 or UGT3A2 or UGT2B7 or UGT2A1 or UGT2B15 or UGT2B17 or UGT2B11 or UGT1A5 or UGT1A9 or UGT1A1 or UGT1A8 or UGT1A10 or UGT1A3 or UGT1A7 or UGT1A4 | 10933884
MAR02470 | 12,13-hydroxyoctadec-9(z)-enoate + UDP-glucuronate → 12-O-D-glucuronoside-13-hydroxyoctadec-(9Z)-enoate + H+ + UDP | endoplasmic reticulum | 2.4.1.17 | UGT2B10 or UGT2A3 or UGT2B28 or UGT3A1 or UGT2B4 or UGT1A6 or UGT3A2 or UGT2B7 or UGT2A1 or UGT2B15 or UGT2B17 or UGT2B11 or UGT1A5 or UGT1A9 or UGT1A1 or UGT1A8 or UGT1A10 or UGT1A3 or UGT1A7 or UGT1A4 | 10933884
MAR02449 | 12,13-epoxy-9-alkoxy-(10E)-octadecenoate + H2O → 9,10-12,13-diepoxy-octadecanoate + hydroxide | cytosol | - | - | 11686005, 11408659
MAR02450 | 9,10-12,13-diepoxy-octadecanoate + O2 → 1-hydroperoxy-8-carboxyoctyl-3,4-epoxynon-(2E)-enyl-ether | cytosol | - | - | 11686005, 11408659
MAR02451 | 1-hydroperoxy-8-carboxyoctyl-3,4-epoxynon-(2E)-enyl-ether → 4-oxo-2-nonenal + azelaic acid + 3 H+ | cytosol | - | - | 11686005, 11408659 Closed in the default model.
MAR02452 | 1-hydroperoxy-8-carboxyoctyl-3,4-epoxynon-(2E)-enyl-ether ⇌ 3,4-epoxynonanal + azelaic acid + H+ | cytosol | - | - | 11686005, 11408659
MAR02454 | 3,4-epoxynonanal ⇌ 4-hydroxy-2-nonenal | cytosol | - | - | 11686005, 11408659
RE3410C | 9,10-12,13-diepoxy-octadecanoate → 12,13-epoxy-9-alkoxy-(10E)-octadecenoate + H+ | cytosol | 4.2.1.17 | - | 11408659, 11686005 Closed in the default model.

Genes: ALOX15, ALOX15B, GPX7, PRDX6, GPX8, GPX4, GPX2, GPX6, GPX3, GPX5, GPX1, CYP3A43, CYP2D6, CYP3A5, CYP2C18, CYP2E1, CYP2J2, CYP19A1, CYP1B1, CYP2C9, CYP2C8, CYP1A1, CYP1A2, CYP4B1, CYP2U1, CYP3A4, CYP3A7, CYP2C19, CYP2S1, CYP4F11, CYP4Z1, CYP4F12, CYP4X1, CYP4F8, CYP2B6, CYP2F1, CYP2A13, CYP2A7, CYP2A6, EPHX2, EPHX1, UGT2B10, UGT2A3, UGT2B28, UGT3A1, UGT2B4, UGT1A6, UGT3A2, UGT2B7, UGT2A1, UGT2B15, UGT2B17, UGT2B11, UGT1A5, UGT1A9, UGT1A1, UGT1A8, UGT1A10, UGT1A3, UGT1A7, UGT1A4